One subsystem of KBase model GCF_000091305.1, a genome-scale metabolic model of Streptomyces scabiei 87.22: 3 reactions and 5 genes.
The model file names no subsystems; reactions are grouped by the subsystem or pathway that their identifiers have in BiGG, VMH, KEGG or MetaCyc, so a group may be only a fragment of its pathway.

1. (R)-3-Hydroxybutanoate:NAD+ oxidoreductase, EC 1.1.1.30
   NAD + (R)-3-Hydroxybutanoate <=> NADH + H+ + Acetoacetate  (cytosol)
   Genes: SCAB_RS01470 and SCAB_RS01020

2. succinyl-CoA:acetoacetate CoA-transferase, EC 2.8.3.5
   Succinyl-CoA + Acetoacetate <=> Succinate + Acetoacetyl-CoA  (cytosol)
   Genes: SCAB_RS43320 or SCAB_RS43315

3. (S)-3-hydroxy-3-methylglutaryl-CoA acetoacetate-lyase (acetyl-CoA-forming), EC 4.1.3.4
   HMG-CoA <=> Acetyl-CoA + Acetoacetate  (cytosol)
   Genes: SCAB_RS27700

Subsystem: Synthesis and degradation of ketone bodies